Pathway: Biosynthesis of secondary metabolites - Emergencia timonensis (part 2 of 2)
KEGG pathway etm01110
Organism: Emergencia timonensis (Prokaryotes > Bacteria > Clostridia > Emergencia)
Derived from the reference map by orthology, which does not show that the pathway is active here.

## Further reactions
- Prephenate <=> L-Arogenate. Oxaloacetate + L-Arogenate <=> L-Aspartate + Prephenate (R01731, EC 2.6.1.57). Catalysed by aromatic-amino-acid transaminase: CE91St48_01570, CE91St48_37880, CE91St48_39400.
- L-Ornithine <=> D-Ornithine (R00672, EC 5.1.1.12). Catalysed by ornithine racemase: orr_1 (CE91St48_12990), orr_2 (CE91St48_38660), orr_3 (CE91St48_39650).
- L-Arogenate <=> L-Phenylalanine. L-Arogenate <=> L-Phenylalanine + H2O + CO2 (R00691, EC 4.2.1.51). Catalysed by chorismate mutase / prephenate dehydratase: pheA.
- trans,trans-Farnesyl diphosphate <=> di-trans,poly-cis-Undecaprenyl diphosphate. trans,trans-Farnesyl diphosphate + 8 Isopentenyl diphosphate <=> di-trans,poly-cis-Undecaprenyl diphosphate + 8 Diphosphate (R06447, EC 2.5.1.31). Catalysed by undecaprenyl diphosphate synthase: uppS (CE91St48_16010).
- Acyl-carrier protein + Malonyl-CoA <=> Malonyl-[acyl-carrier protein]. Malonyl-CoA + Acyl-carrier protein <=> CoA + Malonyl-[acyl-carrier protein] (R01626, EC 2.3.1.39). Catalysed by [acyl-carrier-protein] S-malonyltransferase: fabD (CE91St48_09930).
- Acetyl-CoA <=> Malonyl-CoA. ATP + Acetyl-CoA + HCO3- <=> ADP + Orthophosphate + Malonyl-CoA (R00742, EC 6.4.1.2). Catalysed by acetyl-CoA carboxylase, biotin carboxylase subunit: accC (CE91St48_09870); acetyl-CoA carboxylase carboxyl transferase subunit alpha: accA (CE91St48_09890); acetyl-CoA carboxylase carboxyl transferase subunit beta: accD (CE91St48_09880); acetyl-CoA carboxylase biotin carboxyl carrier protein: CE91St48_09860.
- Acetaldehyde <=> Acetate. Acetaldehyde + NAD+ + H2O <=> Acetate + NADH + H+ (R00710, EC 1.2.1.3). Catalysed by aldehyde dehydrogenase (NAD+): CE91St48_32360.
- Malonyl-CoA <=> Dodecanoyl-[acyl-carrier protein]. Malonyl-CoA + Acetyl-CoA <=> Dodecanoyl-[acyl-carrier protein] (R11671). Catalysed by 3-oxoacyl-[acyl-carrier protein] reductase: fabG_1 (CE91St48_06180), fabG_2 (CE91St48_09410), fabG_3 (CE91St48_09940), fabG2 (CE91St48_26320), CE91St48_29680, CE91St48_34110, fabG_6 (CE91St48_40570); [acyl-carrier-protein] S-malonyltransferase: fabD.
- L-Aspartate <=> Oxaloacetate. L-Aspartate + 2-Oxoglutarate <=> Oxaloacetate + L-Glutamate (R00355, EC 2.6.1.1). Catalysed by aspartate aminotransferase: aspB, aspC, CE91St48_38090; aspartate aminotransferase: CE91St48_16220, CE91St48_31970.
- Phosphoenolpyruvate + Glycerone <=> Pyruvate + Glycerone phosphate (R01012, EC 2.7.1.121). Catalysed by phosphoenolpyruvate---glycerone phosphotransferase subunit DhaK: CE91St48_12480.
- Pyruvate <=> Phosphoenolpyruvate. ATP + Pyruvate <=> ADP + Phosphoenolpyruvate (R00200, EC 2.7.1.40). Catalysed by pyruvate kinase: pyk (CE91St48_23120).
- Pyruvate <=> Acetyl-CoA. Pyruvate + CoA + NAD+ <=> Acetyl-CoA + CO2 + NADH + H+ (R00209, EC 1.2.1.104). Catalysed by dihydrolipoyl dehydrogenase: CE91St48_27720, acoL.
- Pyruvate <=> Acetyl-CoA. 2 Reduced ferredoxin + Acetyl-CoA + CO2 + 2 H+ <=> 2 Oxidized ferredoxin + Pyruvate + CoA (R01196, EC 1.2.7.1, 1.2.7.11). Catalysed by pyruvate ferredoxin oxidoreductase alpha subunit: CE91St48_31610; pyruvate ferredoxin oxidoreductase beta subunit: CE91St48_31600; pyruvate ferredoxin oxidoreductase delta subunit: CE91St48_31620; pyruvate ferredoxin oxidoreductase gamma subunit: CE91St48_31630; 2-oxoglutarate/2-oxoacid ferredoxin oxidoreductase subunit alpha: CE91St48_01500, CE91St48_01530, CE91St48_06360; 2-oxoglutarate/2-oxoacid ferredoxin oxidoreductase subunit beta: korB (CE91St48_01490), CE91St48_01540, CE91St48_06370; pyruvate-ferredoxin/flavodoxin oxidoreductase: CE91St48_34030, nifJ2_1 (CE91St48_34680), nifJ2_2 (CE91St48_36820).
- Oxaloacetate <=> Phosphoenolpyruvate. GTP + Oxaloacetate <=> GDP + Phosphoenolpyruvate + CO2 (R00431, EC 4.1.1.32). Catalysed by phosphoenolpyruvate carboxykinase (GTP): pckG (CE91St48_39510).
- Oxaloacetate <=> Phosphoenolpyruvate. ITP + Oxaloacetate <=> IDP + Phosphoenolpyruvate + CO2 (R00726, EC 4.1.1.32). Catalysed by phosphoenolpyruvate carboxykinase (GTP): pckG.
- L-Tyrosine <=> 3-(4-Hydroxyphenyl)pyruvate. L-Tyrosine + 2-Oxoglutarate <=> 3-(4-Hydroxyphenyl)pyruvate + L-Glutamate (R00734, EC 2.6.1.1, 2.6.1.57, 2.6.1.9). Catalysed by aspartate aminotransferase: aspB, aspC, CE91St48_38090; histidinol-phosphate aminotransferase: hisC; aromatic-amino-acid transaminase: CE91St48_01570, CE91St48_37880, CE91St48_39400; aspartate aminotransferase: CE91St48_16220, CE91St48_31970.
- Dimethylallyl diphosphate <=> tRNA containing 6-isopentenyladenosine. Dimethylallyl diphosphate + tRNA adenine <=> Diphosphate + tRNA containing 6-isopentenyladenosine (R01122, EC 2.5.1.75). Catalysed by tRNA dimethylallyltransferase: miaA (CE91St48_19380).
- Dimethylallyl diphosphate <=> 1-Hydroxy-2-methyl-2-butenyl 4-diphosphate. Dimethylallyl diphosphate + 2 Oxidized ferredoxin + H2O <=> 1-Hydroxy-2-methyl-2-butenyl 4-diphosphate + 2 Reduced ferredoxin + 2 H+ (R08210, EC 1.17.7.4). Catalysed by 4-hydroxy-3-methylbut-2-en-1-yl diphosphate reductase: ispH.
- 2-Oxoglutarate <=> Succinyl-CoA. 2 Reduced ferredoxin + Succinyl-CoA + CO2 + 2 H+ <=> 2 Oxidized ferredoxin + 2-Oxoglutarate + CoA (R01197, EC 1.2.7.11, 1.2.7.3). Catalysed by 2-oxoglutarate/2-oxoacid ferredoxin oxidoreductase subunit alpha: CE91St48_01500, CE91St48_01530, CE91St48_06360; 2-oxoglutarate/2-oxoacid ferredoxin oxidoreductase subunit beta: korB, CE91St48_01540, CE91St48_06370; 2-oxoglutarate ferredoxin oxidoreductase subunit delta: CE91St48_01510, CE91St48_01520, CE91St48_06350; 2-oxoglutarate ferredoxin oxidoreductase subunit gamma: CE91St48_01480, CE91St48_01550, CE91St48_06380.
- 2-Oxoglutarate <=> Succinyl-CoA. 2-Oxoglutarate + CoA + NAD+ <=> Succinyl-CoA + CO2 + NADH + H+ (R08549, EC 1.2.1.105). Catalysed by dihydrolipoyl dehydrogenase: CE91St48_27720, acoL.
- L-Glutamate <=> L-Glutamyl 5-phosphate. ATP + L-Glutamate <=> ADP + L-Glutamyl 5-phosphate (R00239, EC 2.7.2.11). Catalysed by glutamate 5-kinase: proB (CE91St48_30050).
- L-Glutamate <=> N-Acetyl-L-glutamate. Acetyl-CoA + L-Glutamate <=> CoA + N-Acetyl-L-glutamate (R00259, EC 2.3.1.1). Catalysed by amino-acid N-acetyltransferase: CE91St48_31690.
- Uroporphyrinogen I <=> Coproporphyrinogen I. Uroporphyrinogen I <=> Coproporphyrinogen I + 4 CO2 (R04972, EC 4.1.1.37). Catalysed by uroporphyrinogen decarboxylase: CE91St48_05920, CE91St48_13090, CE91St48_15660.
- 3-Phospho-D-glycerate <=> 3-Phospho-D-glyceroyl phosphate. ATP + 3-Phospho-D-glycerate <=> ADP + 3-Phospho-D-glyceroyl phosphate (R01512, EC 2.7.2.3). Catalysed by phosphoglycerate kinase: pgk (CE91St48_20770).
- 3-Phospho-D-glycerate <=> 3-Phosphonooxypyruvate. 3-Phospho-D-glycerate + NAD+ <=> 3-Phosphonooxypyruvate + NADH + H+ (R01513, EC 1.1.1.95). Catalysed by D-3-phosphoglycerate dehydrogenase / 2-oxoglutarate reductase: CE91St48_25170, CE91St48_25470, CE91St48_29290.
- L-Serine <=> Pyruvate. L-Serine <=> Pyruvate + Ammonia (R00220, EC 4.3.1.17, 4.3.1.19). Catalysed by L-serine dehydratase: CE91St48_05160; threonine dehydratase: CE91St48_21330, CE91St48_22190, CE91St48_33960.
- O-Phospho-L-serine <=> 3-Phosphonooxypyruvate. O-Phospho-L-serine + 2-Oxoglutarate <=> 3-Phosphonooxypyruvate + L-Glutamate (R04173, EC 2.6.1.52). Catalysed by phosphoserine aminotransferase: CE91St48_25160.
- L-Cystathionine <=> L-Homocysteine. L-Cystathionine + H2O <=> L-Homocysteine + Ammonia + Pyruvate (R01286, EC 4.4.1.13). Catalysed by cysteine-S-conjugate beta-lyase: cblA2 (CE91St48_32940).
- L-Homocysteine <=> L-Methionine. 5-Methyltetrahydrofolate + L-Homocysteine <=> Tetrahydrofolate + L-Methionine (R00946, EC 2.1.1.13). Catalysed by 5-methyltetrahydrofolate--homocysteine methyltransferase: metH (CE91St48_18400).
- 2-Oxo-5-methylthiopentanoic acid <=> Homomethionine. 2-Oxo-5-methylthiopentanoic acid + L-Amino acid <=> Homomethionine + 2-Oxo acid (R08622, EC 2.6.1.-). Catalysed by branched-chain amino acid aminotransferase: ilvK.
- 2-Phospho-D-glycerate <=> Phosphoenolpyruvate. 2-Phospho-D-glycerate <=> Phosphoenolpyruvate + H2O (R00658, EC 4.2.1.11). Catalysed by enolase 1/2/3: CE91St48_18020.
- 2-Phospho-D-glycerate <=> 3-Phospho-D-glycerate (R01518, EC 5.4.2.12). Catalysed by 2,3-bisphosphoglycerate-independent phosphoglycerate mutase: gpmI (CE91St48_10470); 2,3-bisphosphoglycerate-independent phosphoglycerate mutase: CE91St48_25150.
- Ammonia <=> Carbamoyl phosphate. ATP + Ammonia + HCO3- <=> ADP + Carbamoyl phosphate + H2O (R00150, EC 2.7.2.2). Catalysed by carbamate kinase: CE91St48_35620.
- Ammonia <=> L-Glutamine. L-Glutamine + H2O <=> L-Glutamate + Ammonia (R00256, EC 3.5.1.2, 6.3.5.5). Catalysed by glutaminase: glsA (CE91St48_32340); carbamoyl-phosphate synthase large subunit: carB; carbamoyl-phosphate synthase small subunit: carA.
- L-Proline <=> (S)-1-Pyrroline-5-carboxylate. L-Proline + NAD+ <=> (S)-1-Pyrroline-5-carboxylate + NADH + H+ (R01248, EC 1.5.1.2). Catalysed by pyrroline-5-carboxylate reductase: proC1_1 (CE91St48_00580), proC1_2 (CE91St48_00730), proC_1 (CE91St48_00800), proC1_3 (CE91St48_06070), proC1_4 (CE91St48_06320), proC_2 (CE91St48_09100).
- L-Proline <=> (S)-1-Pyrroline-5-carboxylate. L-Proline + NADP+ <=> (S)-1-Pyrroline-5-carboxylate + NADPH + H+ (R01251, EC 1.5.1.2). Catalysed by pyrroline-5-carboxylate reductase: proC1_1, proC1_2, proC_1, proC1_3, proC1_4, proC_2.
- ATP + Glycerol <=> ADP + sn-Glycerol 3-phosphate (R00847, EC 2.7.1.30). Catalysed by glycerol kinase: glpK (CE91St48_29760).
- Links Glycerol and Glycerone. Glycerol + NAD+ <=> Glycerone + NADH + H+ (R01034, EC 1.1.1.6). Catalysed by glycerol dehydrogenase: gldA (CE91St48_07230).
- Links D-Glyceraldehyde and D-Glycerate. D-Glyceraldehyde + NAD+ + H2O <=> D-Glycerate + NADH + H+ (R01752, EC 1.2.1.3). Catalysed by aldehyde dehydrogenase (NAD+): CE91St48_32360.
- CDP-diacylglycerol <=> Phosphatidylserine. CDP-diacylglycerol + L-Serine <=> CMP + Phosphatidylserine (R01800, EC 2.7.8.8). Catalysed by CDP-diacylglycerol---serine O-phosphatidyltransferase: CE91St48_26080.
- Phosphatidylserine <=> Phosphatidylethanolamine. Phosphatidylserine <=> Phosphatidylethanolamine + CO2 (R02055, EC 4.1.1.65). Catalysed by phosphatidylserine decarboxylase: psd2 (CE91St48_26070).
- Phosphatidate <=> CDP-diacylglycerol. CTP + Phosphatidate <=> Diphosphate + CDP-diacylglycerol (R01799, EC 2.7.7.41). Catalysed by phosphatidate cytidylyltransferase: cdsA (CE91St48_16020).
- Phosphatidate <=> 1-Acyl-sn-glycerol 3-phosphate. Phosphatidate + CoA <=> 1-Acyl-sn-glycerol 3-phosphate + Acyl-CoA (R02241, EC 2.3.1.51). Catalysed by 1-acyl-sn-glycerol-3-phosphate acyltransferase: CE91St48_01010.
- 1,2-Diacyl-sn-glycerol <=> Phosphatidate. ATP + 1,2-Diacyl-sn-glycerol <=> ADP + Phosphatidate (R02240, EC 2.7.1.107). Catalysed by diacylglycerol kinase (ATP): dagK (CE91St48_25270).
- L-Glutamate 5-semialdehyde <=> L-Glutamyl 5-phosphate. L-Glutamate 5-semialdehyde + Orthophosphate + NADP+ <=> L-Glutamyl 5-phosphate + NADPH + H+ (R03313, EC 1.2.1.41). Catalysed by glutamate-5-semialdehyde dehydrogenase: proA (CE91St48_30060).
- sn-Glycerol 3-phosphate <=> Glycerone phosphate. sn-Glycerol 3-phosphate + NAD+ <=> Glycerone phosphate + NADH + H+ (R00842, EC 1.1.1.94). Catalysed by glycerol-3-phosphate dehydrogenase (NAD(P)+): gpsA (CE91St48_21430).
- sn-Glycerol 3-phosphate <=> Glycerone phosphate. sn-Glycerol 3-phosphate + NADP+ <=> Glycerone phosphate + NADPH + H+ (R00844, EC 1.1.1.94). Catalysed by glycerol-3-phosphate dehydrogenase (NAD(P)+): gpsA.
- sn-Glycerol 3-phosphate <=> Glycerone phosphate. sn-Glycerol 3-phosphate + FAD <=> Glycerone phosphate + FADH2 (R00848, EC 1.1.5.3). Catalysed by glycerol-3-phosphate dehydrogenase: CE91St48_00370.
- sn-Glycerol 3-phosphate <=> 1-Acyl-sn-glycerol 3-phosphate. Acyl phosphate + sn-Glycerol 3-phosphate <=> 1-Acyl-sn-glycerol 3-phosphate + Orthophosphate (R12241, EC 2.3.1.275). Catalysed by acyl phosphate:glycerol-3-phosphate acyltransferase: plsY (CE91St48_21440).
- D-Ribulose 5-phosphate <=> D-Xylulose 5-phosphate (R01529, EC 5.1.3.1). Catalysed by ribulose-phosphate 3-epimerase: rpe (CE91St48_17520).
- D-Fructose 6-phosphate <=> D-Fructose 1,6-bisphosphate. ATP + D-Fructose 6-phosphate <=> ADP + D-Fructose 1,6-bisphosphate (R00756, EC 2.7.1.11). Catalysed by 6-phosphofructokinase 1: pfkA (CE91St48_10200).
- D-Fructose 1,6-bisphosphate <=> Glycerone phosphate + D-Glyceraldehyde 3-phosphate (R01068, EC 4.1.2.13). Catalysed by fructose-bisphosphate aldolase, class II: CE91St48_36590.
- D-Glyceraldehyde 3-phosphate <=> Glycerone phosphate (R01015, EC 5.3.1.1). Catalysed by triosephosphate isomerase (TIM): tpi (CE91St48_20760).
- D-Glyceraldehyde 3-phosphate <=> 3-Phospho-D-glyceroyl phosphate. D-Glyceraldehyde 3-phosphate + Orthophosphate + NAD+ <=> 3-Phospho-D-glyceroyl phosphate + NADH + H+ (R01061, EC 1.2.1.12). Catalysed by glyceraldehyde 3-phosphate dehydrogenase (phosphorylating): gapA (CE91St48_09290), gap-2 (CE91St48_20780).
- D-Glyceraldehyde 3-phosphate + D-Fructose 6-phosphate <=> D-Erythrose 4-phosphate + D-Xylulose 5-phosphate. D-Fructose 6-phosphate + D-Glyceraldehyde 3-phosphate <=> D-Erythrose 4-phosphate + D-Xylulose 5-phosphate (R01067, EC 2.2.1.1). Catalysed by transketolase: CE91St48_10760, CE91St48_10770.
- D-Glyceraldehyde 3-phosphate + Sedoheptulose 7-phosphate <=> D-Xylulose 5-phosphate + D-Ribose 5-phosphate. Sedoheptulose 7-phosphate + D-Glyceraldehyde 3-phosphate <=> D-Ribose 5-phosphate + D-Xylulose 5-phosphate (R01641, EC 2.2.1.1). Catalysed by transketolase: CE91St48_10760, CE91St48_10770.
- D-Ribose 5-phosphate <=> 5-Phospho-alpha-D-ribose 1-diphosphate. ATP + D-Ribose 5-phosphate <=> AMP + 5-Phospho-alpha-D-ribose 1-diphosphate (R01049, EC 2.7.6.1). Catalysed by ribose-phosphate pyrophosphokinase: prsA (CE91St48_23050).
- D-Ribose 5-phosphate <=> D-Ribulose 5-phosphate (R01056, EC 5.3.1.6). Catalysed by ribose 5-phosphate isomerase B: rpiB (CE91St48_03300).
- D-Fructose 6-phosphate <=> D-Fructose 1,6-bisphosphate. D-Fructose 1,6-bisphosphate + H2O <=> D-Fructose 6-phosphate + Orthophosphate (R00762, EC 3.1.3.11). Catalysed by fructose-1,6-bisphosphatase III: fbp (CE91St48_34850).
- L-2-Aminoadipate <=> 2-Oxoadipate. L-2-Aminoadipate + 2-Oxoglutarate <=> 2-Oxoadipate + L-Glutamate (R01939, EC 2.6.1.39). Catalysed by 2-aminoadipate transaminase: CE91St48_08620.
- 2-Oxoadipate <=> Glutaryl-CoA. 2-Oxoadipate + CoA + NAD+ <=> Glutaryl-CoA + CO2 + NADH + H+ (R01933, EC 1.2.1.-). Catalysed by dihydrolipoyl dehydrogenase: CE91St48_27720, acoL.
- Indole <=> L-Tryptophan. L-Serine + Indole <=> L-Tryptophan + H2O (R00674, EC 4.2.1.20). Catalysed by tryptophan synthase beta chain: CE91St48_30080.
- L-Arginine <=> Urea + L-Ornithine. L-Arginine + H2O <=> L-Ornithine + Urea (R00551, EC 3.5.3.1). Catalysed by arginase: CE91St48_18190, CE91St48_34710.
- L-Arginine <=> L-Citrulline. L-Arginine + H2O <=> L-Citrulline + Ammonia (R00552, EC 3.5.3.6). Catalysed by arginine deiminase: arcA2_1 (CE91St48_10640), arcA2_2 (CE91St48_35630).
- Agmatine <=> Putrescine. Agmatine + H2O <=> Putrescine + Urea (R01157, EC 3.5.3.11). Catalysed by agmatinase: CE91St48_07740.
- Propanoyl-CoA <=> (S)-Methylmalonyl-CoA. ATP + Propanoyl-CoA + HCO3- <=> ADP + Orthophosphate + (S)-Methylmalonyl-CoA (R01859, EC 6.4.1.3). Catalysed by propionyl-CoA carboxylase beta subunit: CE91St48_39450.
- Prephenate <=> 3-(4-Hydroxyphenyl)pyruvate. Prephenate + NAD+ <=> 3-(4-Hydroxyphenyl)pyruvate + CO2 + NADH + H+ (R01728, EC 1.3.1.12). Catalysed by prephenate dehydrogenase: tyrC (CE91St48_31250).
- Isocitrate <=> 2-Oxoglutarate. Isocitrate + NAD+ <=> 2-Oxoglutarate + CO2 + NADH + H+ (R00709, EC 1.1.1.41). Catalysed by isocitrate dehydrogenase (NAD+): CE91St48_30690.
- (S)-Malate <=> Fumarate. (S)-Malate <=> Fumarate + H2O (R01082, EC 4.2.1.2). Catalysed by fumarate hydratase, class II: fumC (CE91St48_12910).
- D-Glucose 1-phosphate <=> alpha-D-Glucose 6-phosphate (R00959, EC 5.4.2.2). Catalysed by phosphoglucomutase: pgm (CE91St48_19050).
- alpha-D-Glucose 6-phosphate <=> beta-D-Glucose 6-phosphate (R02739, EC 5.3.1.9). Catalysed by glucose-6-phosphate isomerase: CE91St48_03140.
- alpha-D-Glucose 6-phosphate <=> beta-D-Fructose 6-phosphate (R02740, EC 5.3.1.9). Catalysed by glucose-6-phosphate isomerase: CE91St48_03140.
- alpha-D-Glucose 6-phosphate <=> D-Fructose 6-phosphate (R13199, EC 5.3.1.9). Catalysed by glucose-6-phosphate isomerase: CE91St48_03140.
- D-Glucose 1-phosphate <=> D-Glucose 6-phosphate (R08639, EC 5.4.2.2). Catalysed by phosphoglucomutase: pgm.
- D-Glucose 6-phosphate <=> D-Fructose 6-phosphate (R00771, EC 5.3.1.9). Catalysed by glucose-6-phosphate isomerase: CE91St48_03140.
- Succinate <=> Succinyl-CoA. Succinyl-CoA + Acetate <=> Acetyl-CoA + Succinate (R10343, EC 2.8.3.18). Catalysed by succinyl-CoA:acetate CoA-transferase: cat1 (CE91St48_23130).
- L-Threonine <=> Glycine. L-Threonine <=> Glycine + Acetaldehyde (R00751, EC 4.1.2.48). Catalysed by threonine aldolase: CE91St48_35820.
- L-Threonine <=> 2-Oxobutanoate. L-Threonine <=> 2-Oxobutanoate + Ammonia (R00996, EC 4.3.1.19). Catalysed by threonine dehydratase: CE91St48_21330, CE91St48_22190, CE91St48_33960.
- Penicillin <=> 6-Aminopenicillanate. Penicillin + H2O <=> Carboxylate + 6-Aminopenicillanate (R02170, EC 3.5.1.11). Catalysed by penicillin V amidase: CE91St48_32950.
- Penicillin <=> Penicilloic acid. Penicillin + H2O <=> Penicilloic acid (R06363, EC 3.5.2.6). Catalysed by beta-lactamase class A: CE91St48_13460, CE91St48_38790, CE91St48_38810, CE91St48_39340.
- Aminofructose 6-phosphate <=> Iminoerythrose 4-phosphate. Aminofructose 6-phosphate + D-Ribose 5-phosphate <=> Iminoerythrose 4-phosphate + Sedoheptulose 7-phosphate (R06590, EC 2.2.1.1). Catalysed by transketolase: CE91St48_10760, CE91St48_10770.
- AMP <=> ADP. ATP + AMP <=> 2 ADP (R00127, EC 2.7.4.3). Catalysed by adenylate kinase: adk (CE91St48_37330).
- IMP <=> 1-(5'-Phosphoribosyl)-5-formamido-4-imidazolecarboxamide. IMP + H2O <=> 1-(5'-Phosphoribosyl)-5-formamido-4-imidazolecarboxamide (R01127, EC 3.5.4.10). Catalysed by phosphoribosylaminoimidazolecarboxamide formyltransferase / IMP cyclohydrolase: CE91St48_19170; IMP cyclohydrolase: CE91St48_19160.
- IMP <=> Xanthosine 5'-phosphate. IMP + NAD+ + H2O <=> Xanthosine 5'-phosphate + NADH + H+ (R01130, EC 1.1.1.205). Catalysed by IMP dehydrogenase: CE91St48_08440.
- Xanthosine 5'-phosphate <=> Xanthine. Xanthosine 5'-phosphate + Diphosphate <=> Xanthine + 5-Phospho-alpha-D-ribose 1-diphosphate (R02142, EC 2.4.2.22, 2.4.2.8). Catalysed by hypoxanthine phosphoribosyltransferase: hpt (CE91St48_24630); xanthine phosphoribosyltransferase: xpt (CE91St48_36740).
- Xanthosine 5'-phosphate <=> Xanthosine. Xanthosine 5'-phosphate + H2O <=> Xanthosine + Orthophosphate (R02719, EC 3.1.3.5). Catalysed by 5'-nucleotidase: nagD (CE91St48_01450); 5'/3'-nucleotidase: surE (CE91St48_05490); 5'-nucleotidase / UDP-sugar diphosphatase: CE91St48_02830, CE91St48_35830.
- Xanthosine <=> Xanthine. Xanthosine + Orthophosphate <=> Xanthine + alpha-D-Ribose 1-phosphate (R02297, EC 2.4.2.1). Catalysed by purine-nucleoside phosphorylase: deoD_1 (CE91St48_29860), deoD_2 (CE91St48_38710).
- L-Asparagine <=> L-Aspartate. ATP + L-Aspartate + Ammonia <=> AMP + Diphosphate + L-Asparagine (R00483, EC 6.3.1.1). Catalysed by aspartate--ammonia ligase: asnA (CE91St48_17430).
- L-Asparagine <=> L-Aspartate. L-Asparagine + H2O <=> L-Aspartate + Ammonia (R00485, EC 3.5.1.1). Catalysed by L-asparaginase: ansA (CE91St48_38750).
- N-Acetylornithine <=> L-Ornithine. N-Acetylornithine + H2O <=> Acetate + L-Ornithine (R00669, EC 3.5.1.16). Catalysed by acetylornithine deacetylase: CE91St48_04060.
- (S)-Lactate <=> Pyruvate. (S)-Lactate + NAD+ <=> Pyruvate + NADH + H+ (R00703, EC 1.1.1.27). Catalysed by L-lactate dehydrogenase: ldh (CE91St48_32860).
- Ethanol <=> Acetaldehyde. Ethanol + NAD+ <=> Acetaldehyde + NADH + H+ (R00754, EC 1.1.1.1). Catalysed by alcohol dehydrogenase: CE91St48_18480.
- 5-Phosphoribosylamine <=> 5-Phospho-alpha-D-ribose 1-diphosphate. 5-Phosphoribosylamine + Diphosphate + L-Glutamate <=> L-Glutamine + 5-Phospho-alpha-D-ribose 1-diphosphate + H2O (R01072, EC 2.4.2.14). Catalysed by amidophosphoribosyltransferase: purF (CE91St48_19130).
- L-Leucine <=> 4-Methyl-2-oxopentanoate. L-Leucine + 2-Oxoglutarate <=> 4-Methyl-2-oxopentanoate + L-Glutamate (R01090, EC 2.6.1.42). Catalysed by branched-chain amino acid aminotransferase: ilvK.
- Butanoyl-CoA <=> Crotonoyl-CoA. Butanoyl-CoA + FAD <=> FADH2 + Crotonoyl-CoA (R01175, EC 1.3.8.1, 1.3.8.7). Catalysed by butyryl-CoA dehydrogenase: bcd_1 (CE91St48_06210), bcd2_1 (CE91St48_15040), bcd_2 (CE91St48_25710), bcd2_2 (CE91St48_30850), bcd_3 (CE91St48_33900); acyl-CoA dehydrogenase: CE91St48_09750.
- (S)-3-Hydroxybutanoyl-CoA <=> Crotonoyl-CoA. (S)-3-Hydroxybutanoyl-CoA <=> Crotonoyl-CoA + H2O (R03026, EC 4.2.1.150). Catalysed by short-chain-enoyl-CoA hydratase: crt (CE91St48_20510), CE91St48_25660, CE91St48_30860.
- (S)-2-Methylbutanoyl-CoA <=> 2-Methylbut-2-enoyl-CoA. (S)-2-Methylbutanoyl-CoA + Acceptor <=> 2-Methylbut-2-enoyl-CoA + Reduced acceptor (R03172, EC 1.3.8.1, 1.3.8.7). Catalysed by butyryl-CoA dehydrogenase: bcd_1, bcd2_1, bcd_2, bcd2_2, bcd_3; acyl-CoA dehydrogenase: CE91St48_09750.
- 5-Phosphoribosylamine <=> 5'-Phosphoribosylglycinamide. ATP + 5-Phosphoribosylamine + Glycine <=> ADP + Orthophosphate + 5'-Phosphoribosylglycinamide (R04144, EC 6.3.4.13). Catalysed by phosphoribosylamine---glycine ligase: purD (CE91St48_19180).
- 5'-Phosphoribosylglycinamide <=> 5'-Phosphoribosyl-N-formylglycinamide. 10-Formyltetrahydrofolate + 5'-Phosphoribosylglycinamide <=> Tetrahydrofolate + 5'-Phosphoribosyl-N-formylglycinamide (R04325, EC 2.1.2.2). Catalysed by phosphoribosylglycinamide formyltransferase 1: PurN (CE91St48_19150).
- 5'-Phosphoribosyl-N-formylglycinamide <=> 2-(Formamido)-N1-(5'-phosphoribosyl)acetamidine. ATP + 5'-Phosphoribosyl-N-formylglycinamide + L-Glutamine + H2O <=> ADP + Orthophosphate + 2-(Formamido)-N1-(5'-phosphoribosyl)acetamidine + L-Glutamate (R04463, EC 6.3.5.3). Catalysed by phosphoribosylformylglycinamidine synthase: purL (CE91St48_19190).
- 2-(Formamido)-N1-(5'-phosphoribosyl)acetamidine <=> Aminoimidazole ribotide. ATP + 2-(Formamido)-N1-(5'-phosphoribosyl)acetamidine <=> ADP + Orthophosphate + Aminoimidazole ribotide (R04208, EC 6.3.3.1). Catalysed by phosphoribosylformylglycinamidine cyclo-ligase: purM (CE91St48_19140).
- 5-Carboxyamino-1-(5-phospho-D-ribosyl)imidazole <=> 1-(5-Phospho-D-ribosyl)-5-amino-4-imidazolecarboxylate (R07405, EC 5.4.99.18). Catalysed by 5-(carboxyamino)imidazole ribonucleotide mutase: CE91St48_19110.
- 1-(5-Phospho-D-ribosyl)-5-amino-4-imidazolecarboxylate <=> 1-(5'-Phosphoribosyl)-5-amino-4-(N-succinocarboxamide)-imidazole. ATP + 1-(5-Phospho-D-ribosyl)-5-amino-4-imidazolecarboxylate + L-Aspartate <=> ADP + Orthophosphate + 1-(5'-Phosphoribosyl)-5-amino-4-(N-succinocarboxamide)-imidazole (R04591, EC 6.3.2.6). Catalysed by phosphoribosylaminoimidazole-succinocarboxamide synthase: purC (CE91St48_19120), CE91St48_24150.
- 1-(5'-Phosphoribosyl)-5-amino-4-(N-succinocarboxamide)-imidazole <=> 1-(5'-Phosphoribosyl)-5-amino-4-imidazolecarboxamide. 1-(5'-Phosphoribosyl)-5-amino-4-(N-succinocarboxamide)-imidazole <=> Fumarate + 1-(5'-Phosphoribosyl)-5-amino-4-imidazolecarboxamide (R04559, EC 4.3.2.2). Catalysed by adenylosuccinate lyase: CE91St48_01880.
- 1-(5'-Phosphoribosyl)-5-amino-4-imidazolecarboxamide <=> 1-(5'-Phosphoribosyl)-5-formamido-4-imidazolecarboxamide. 10-Formyltetrahydrofolate + 1-(5'-Phosphoribosyl)-5-amino-4-imidazolecarboxamide <=> Tetrahydrofolate + 1-(5'-Phosphoribosyl)-5-formamido-4-imidazolecarboxamide (R04560, EC 2.1.2.3). Catalysed by phosphoribosylaminoimidazolecarboxamide formyltransferase / IMP cyclohydrolase: CE91St48_19170.
- N6-Acetyl-LL-2,6-diaminoheptanedioate <=> N-Acetyl-L-2-amino-6-oxopimelate. N6-Acetyl-LL-2,6-diaminoheptanedioate + 2-Oxoglutarate <=> N-Acetyl-L-2-amino-6-oxopimelate + L-Glutamate (R04467, EC 2.6.1.-). Catalysed by aminotransferase: patA (CE91St48_35090).
- (S)-3-Methyl-2-oxopentanoic acid + Enzyme N6-(lipoyl)lysine <=> [Dihydrolipoyllysine-residue (2-methylpropanoyl)transferase] S-(2-methylbutanoyl)dihydrolipoyllysine + CO2 (R04225, EC 1.2.4.4). Catalysed by 2-oxoisovalerate dehydrogenase E1 component subunit beta: CE91St48_34070.
- Enzyme N6-(dihydrolipoyl)lysine + NAD+ <=> Enzyme N6-(lipoyl)lysine + NADH + H+ (R07618, EC 1.8.1.4). Catalysed by dihydrolipoyl dehydrogenase: CE91St48_27720, acoL.

## Other genes on the map
- ppdK (CE91St48_29150): pyruvate, phosphate dikinase [K01006; EC 2.7.9.1]
- plsX (CE91St48_21490): phosphate acyltransferase [K03621; EC 2.3.1.274]

## Modules complete in this genome
- Valine/isoleucine biosynthesis, pyruvate => valine / 2-oxobutanoate => isoleucine (M00019)
- Cysteine biosynthesis, serine => cysteine (M00021)
- Histidine biosynthesis, PRPP => histidine (M00026)
